Cardiolipin Biosynthesis CL(i-14:0/a-15:0/i-22:0/i-13:0) (SMP0061450, PW062402)

Organism: Homo sapiens
Category: Metabolite Pathway / Disease

Summary:
Cardiolipin (CL) is an important component of the inner mitochondrial membrane where it constitutes about 20% of the total lipid composition. It is essential for the optimal function of numerous enzymes that are involved in mitochondrial energy metabolism. (Wikipedia) Cardiolipin biosynthesis occurs mainly in the mitochondria, but there also exists an alternative synthesis route for CDP-diacylglycerol that takes place in the endoplasmic reticulum. This second route may supplement this pathway. All membrane-localized enzymes are coloured dark green in the image. First, dihydroxyacetone phosphate (or glycerone phosphate) from glycolysis is used by the cytosolic enzyme glycerol-3-phosphate dehydrogenase [NAD(+)] to synthesize sn-glycerol 3-phosphate. Second, the mitochondrial outer membrane enzyme glycerol-3-phosphate acyltransferase esterifies an acyl-group to the sn-1 position of sn-glycerol 3-phosphate to form 1-acyl-sn-glycerol 3-phosphate (lysophosphatidic acid or LPA). Third, the enzyme 1-acyl-sn-glycerol-3-phosphate acyltransferase converts LPA into phosphatidic acid (PA or 1,2-diacyl-sn-glycerol 3-phosphate) by esterifying an acyl-group to the sn-2 position of the glycerol backbone. PA is then transferred to the inner mitochondrial membrane to continue cardiolipin synthesis. Fourth, magnesium-dependent phosphatidate cytidylyltransferase catalyzes the conversion of PA into CDP-diacylglycerol. Fifth, CDP-diacylglycerol--glycerol-3-phosphate 3-phosphatidyltransferase synthesizes phosphatidylglycerophosphate (PGP). Sixth, phosphatidylglycerophosphatase and protein-tyrosine phosphatase dephosphorylates PGP to form phosphatidylglycerol (PG). Last, cardiolipin synthase catalyzes the synthesis of cardiolipin by transferring a phosphatidyl group from a second CDP-diacylglycerol to PG. It requires a divalent metal cation cofactor. Newly synthesized cardiolipins undergo remodeling, a process carried out by the enzyme tafazzin. A mutated tafazzin gene disrupts this post-synthetic remodeling and causes Barth syndrome (BTHS), an X-linked human disease (PMID: 16973164). BTHS patients seem to lack acyl specificity and consequently, many potential cardiolipin species can exist (PMID: 16226238).

Reactions and transport:
1. NADH + Dihydroxyacetone phosphate + Hydrogen Ion => NAD + Glycerol 3-phosphate; enzyme: Glycerol-3-phosphate dehydrogenase [NAD(+)], cytoplasmic (GPD1)
2. Isotetradecanoyl-CoA + Glycerol 3-phosphate => Coenzyme A + LPA(i-14:0/0:0); enzyme: Glycerol-3-phosphate acyltransferase 1, mitochondrial (GPAM)
3. LPA(i-14:0/0:0) + Anteisopentadecanoyl-CoA => Coenzyme A + PA(i-14:0/a-15:0); enzyme: 1-acyl-sn-glycerol-3-phosphate acyltransferase epsilon (AGPAT5)
4. Cytidine triphosphate + PA(i-14:0/a-15:0) => CDP-DG(i-14:0/a-15:0) + Pyrophosphate; enzyme: Phosphatidate cytidylyltransferase 2 (CDS2); EC 2.7.7.41
5. CDP-DG(i-14:0/a-15:0) + Glycerol 3-phosphate => Cytidine monophosphate + PGP(i-14:0/a-15:0); enzyme: CDP-diacylglycerol--glycerol-3-phosphate 3-phosphatidyltransferase, mitochondrial (PGS1); EC 2.7.8.5
6. Water + PGP(i-14:0/a-15:0) => PG(i-14:0/a-15:0) + Phosphate; enzyme: Phosphatidylglycerophosphatase and protein-tyrosine phosphatase 1 (PTPMT1)
7. CDP-DG(i-22:0/i-13:0) + PG(i-14:0/a-15:0) => Cytidine monophosphate + CL(i-14:0/a-15:0/i-22:0/i-13:0); enzyme: Cardiolipin synthase (CRLS1)

Linked pathways:
Glycolysis via Dihydroxyacetone phosphate

Proteins:
Phosphatidate cytidylyltransferase 2 (CDS2, O95674); Cardiolipin synthase (CRLS1, Q9UJA2); CDP-diacylglycerol--glycerol-3-phosphate 3-phosphatidyltransferase, mitochondrial (PGS1, Q32NB8); Glycerol-3-phosphate acyltransferase 1, mitochondrial (GPAM, Q9HCL2); Glycerol-3-phosphate dehydrogenase [NAD(+)], cytoplasmic (GPD1, P21695); Phosphatidylglycerophosphatase and protein-tyrosine phosphatase 1 (PTPMT1, Q8WUK0); 1-acyl-sn-glycerol-3-phosphate acyltransferase epsilon (AGPAT5, Q9NUQ2)

Metabolites:
Anteisopentadecanoyl-CoA; CDP-DG(i-14:0/a-15:0); CDP-DG(i-22:0/i-13:0); CL(i-14:0/a-15:0/i-22:0/i-13:0); Coenzyme A; Cytidine monophosphate; Cytidine triphosphate; Dihydroxyacetone phosphate; Glycerol 3-phosphate; Hydrogen Ion; Isotetradecanoyl-CoA; LPA(i-14:0/0:0); NAD; NADH; PA(i-14:0/a-15:0); PG(i-14:0/a-15:0); PGP(i-14:0/a-15:0); Phosphate; Pyrophosphate; Water

References:
PMID 16678169, PMID 21173190, PMID 22409430, PMID 18238778, PMID 16460752, PMID 24549054, PMID 7772607, PMID 14702039, PMID 17974005